Cardiolipin Biosynthesis CL(11:0/i-18:0/21:0/23:0) (SMP0263004)

Organism: Mus musculus
Category: Metabolite Pathway / Metabolic

Summary
Cardiolipin (CL) is an important component of the inner mitochondrial membrane where it constitutes about 20% of the total lipid composition. It is essential for the optimal function of numerous enzymes that are involved in mitochondrial energy metabolism (Wikipedia). Cardiolipin biosynthesis occurs mainly in the mitochondria, but there also exists an alternative synthesis route for CDP-diacylglycerol that takes place in the endoplasmic reticulum. This second route may supplement this pathway. All membrane-localized enzymes are coloured dark green in the image. First, dihydroxyacetone phosphate (or glycerone phosphate) from glycolysis is used by the cytosolic enzyme glycerol-3-phosphate dehydrogenase [NAD(+)] to synthesize sn-glycerol 3-phosphate. Second, the mitochondrial outer membrane enzyme glycerol-3-phosphate acyltransferase esterifies an acyl-group to the sn-1 position of sn-glycerol 3-phosphate to form 1-acyl-sn-glycerol 3-phosphate (lysophosphatidic acid or LPA). Third, the enzyme 1-acyl-sn-glycerol-3-phosphate acyltransferase converts LPA into phosphatidic acid (PA or 1,2-diacyl-sn-glycerol 3-phosphate) by esterifying an acyl-group to the sn-2 position of the glycerol backbone. PA is then transferred to the inner mitochondrial membrane to continue cardiolipin synthesis. Fourth, magnesium-dependent phosphatidate cytidylyltransferase catalyzes the conversion of PA into CDP-diacylglycerol. Fifth, CDP-diacylglycerol--glycerol-3-phosphate 3-phosphatidyltransferase synthesizes phosphatidylglycerophosphate (PGP). Sixth, phosphatidylglycerophosphatase and protein-tyrosine phosphatase dephosphorylates PGP to form phosphatidylglycerol (PG). Last, cardiolipin synthase catalyzes the synthesis of cardiolipin by transferring a phosphatidyl group from a second CDP-diacylglycerol to PG. It requires a divalent metal cation cofactor.

References
PMID 3027100, PMID 3755721, PMID 3015943, PMID 1721057, PMID 16682971, PMID 16141072